Propanoate metabolism - Staphylococcus haemolyticus Sh29/312/L2
KEGG pathway shh00640
Organism: Staphylococcus haemolyticus Sh29/312/L2 (Prokaryotes > Bacteria > Bacilli > Staphylococcus)
Derived from the reference map by orthology, which does not show that the pathway is active here.
Class: Metabolism > Carbohydrate metabolism

## Reactions
* Propanoyl-CoA <=> Propionyladenylate. Propionyladenylate + CoA <=> AMP + Propanoyl-CoA (R00926, EC 6.2.1.1). Catalysed by acetyl-CoA synthetase: acsA (ShL2_01077), acsA2 (ShL2_00342).
* Propionyladenylate <=> Propanoate. ATP + Propanoate <=> Diphosphate + Propionyladenylate (R01354, EC 6.2.1.1). Catalysed by acetyl-CoA synthetase: acsA, acsA2.
* Propanoyl phosphate <=> Propanoyl-CoA. Propanoyl-CoA + Orthophosphate <=> Propanoyl phosphate + CoA (R00921, EC 2.3.1.8). Catalysed by phosphate acetyltransferase: eutD (ShL2_02199).
* Thiamin diphosphate + 2-Oxobutanoate => 2-(alpha-Hydroxypropyl)thiamine diphosphate. 2-Oxobutanoate + Thiamin diphosphate <=> 2-(alpha-Hydroxypropyl)thiamine diphosphate + CO2 (R10996, EC 1.2.4.4). Catalysed by 2-oxoisovalerate dehydrogenase E1 component subunit alpha: acoA_2 (ShL2_01282); 2-oxoisovalerate dehydrogenase E1 component subunit beta: bfmBAB_2 (ShL2_01283).
* 2-(alpha-Hydroxypropyl)thiamine diphosphate + Enzyme N6-(lipoyl)lysine <=> Enzyme N6-(S-propyldihydrolipoyl)lysine + Thiamin diphosphate (R10997, EC 1.2.4.4). Catalysed by 2-oxoisovalerate dehydrogenase E1 component subunit alpha: acoA_2; 2-oxoisovalerate dehydrogenase E1 component subunit beta: bfmBAB_2.
* Enzyme N6-(S-propyldihydrolipoyl)lysine => Enzyme N6-(dihydrolipoyl)lysine + Propanoyl-CoA. Propanoyl-CoA + Enzyme N6-(dihydrolipoyl)lysine <=> CoA + Enzyme N6-(S-propyldihydrolipoyl)lysine (R10998, EC 2.3.1.168). Catalysed by 2-oxoisovalerate dehydrogenase E2 component (dihydrolipoyl transacylase): bfmB_2 (ShL2_01284).
* Enzyme N6-(dihydrolipoyl)lysine => Enzyme N6-(lipoyl)lysine. Enzyme N6-(dihydrolipoyl)lysine + NAD+ <=> Enzyme N6-(lipoyl)lysine + NADH + H+ (R07618, EC 1.8.1.4). Catalysed by dihydrolipoyl dehydrogenase: pdhD_4 (ShL2_01727), pdhD_2 (ShL2_00146), pdhD_3 (ShL2_00150), lpdA (ShL2_01281).
* Propanoate <=> Propanoyl phosphate. ATP + Propanoate <=> ADP + Propanoyl phosphate (R01353, EC 2.7.2.1). Catalysed by acetate kinase: ackA (ShL2_01099).
* Propenoyl-CoA => Propanoyl-CoA. Propanoyl-CoA + NADP+ <=> Propenoyl-CoA + NADPH + H+ (R00919, EC 1.3.1.-). Catalysed by acrylyl-CoA reductase (NADPH): ShL2_00582.
* beta-Alanine <=> 3-Oxopropanoate. beta-Alanine + 2-Oxoglutarate <=> 3-Oxopropanoate + L-Glutamate (R00908, EC 2.6.1.19). Catalysed by 4-aminobutyrate aminotransferase: ShL2_00362.
* Acetyl-CoA => Malonyl-CoA. ATP + Acetyl-CoA + HCO3- <=> ADP + Orthophosphate + Malonyl-CoA (R00742, EC 6.4.1.2). Catalysed by acetyl-CoA carboxylase, biotin carboxylase subunit: accC_1 (ShL2_01195), accC_2 (ShL2_01273); acetyl-CoA carboxylase carboxyl transferase subunit alpha: accA (ShL2_01110); acetyl-CoA carboxylase carboxyl transferase subunit beta: accD (ShL2_01109); acetyl-CoA carboxylase biotin carboxyl carrier protein: accB_1 (ShL2_01194), accB_2 (ShL2_01272).
* Succinate <=> Succinyl-CoA. ATP + Succinate + CoA <=> ADP + Orthophosphate + Succinyl-CoA (R00405, EC 6.2.1.5). Catalysed by succinyl-CoA synthetase alpha subunit: sucD (ShL2_01600); succinyl-CoA synthetase beta subunit: sucC (ShL2_01601).
* 2-Hydroxybutanoic acid <=> 2-Oxobutanoate. 2-Hydroxybutanoic acid + NAD+ <=> 2-Oxobutanoate + NADH + H+ (R01000, EC 1.1.1.27). Catalysed by L-lactate dehydrogenase: ldh (ShL2_00421).
